A KEGG organism pathway
Organism: Candidatus Karelsulcia muelleri BGSS (Prokaryotes > Bacteria > Bacteroidota > Karelsulcia)
Projected from a reference pathway through KEGG orthologs, so not all of it need apply to this organism.

Genes:
* IM46_389: polyribonucleotide nucleotidyltransferase [K00962; EC 2.7.7.8]
* IM46_021: transcription termination factor Rho [K03628]
* IM46_160: molecular chaperone DnaK [K04043]
* IM46_347: chaperonin GroEL [K04077; EC 5.6.1.7]

This pathway is RNA degradation - Candidatus Karelsulcia muelleri BGSS.
KEGG pathway smub03018
Class: Genetic Information Processing > Folding, sorting and degradation
